Citric acid cycle in Enterococcus faecalis B2391
Subsystem of AGORA2 Enterococcus faecalis B2391, a genome-scale metabolic model of Enterococcus faecalis B2391, version 2.01. It holds 4 reactions and 6 genes.

- Citrate -> Acetate + Oxaloacetate in the cytosol. Citrate Lyase (EC 4.1.3.6), encoded by S9U_RS04190 or S9U_RS04185 or S9U_RS04195.
- L-malate + Nicotinamide adenine dinucleotide <-> proton + Nicotinamide adenine dinucleotide - reduced + Oxaloacetate in the cytosol. Malate Dehydrogenase (EC 1.1.1.299, 1.1.1.37), encoded by 1157356.3.247_38.peg or 1157356.3.619_38.peg.
- Fumarate + Ubiquinol-8 -> Ubiquinone-8 + Succinate in the cytosol. fumarate reductase (EC 1.3.99.1), no gene assigned.
- Flavin adenine dinucleotide oxidized + Succinate <-> Flavin adenine dinucleotide reduced + Fumarate in the cytosol. succinate dehydrogenase (EC 1.3.5.2), encoded by S9U_RS16040.